AGORA2 Enterococcus faecalis SF1592: Glutathione metabolism
Organism: Enterococcus faecalis SF1592
4 reactions and 4 genes.

1. Alanyl Aminopeptidase (Cys-Gly) (AMPTASECG), EC 3.4.11.1, 3.4.11.2, 3.4.11.23, 3.4.13.-, 3.4.13.18
   L-cysteinylglycine + H2O => L-cysteine + Glycine  (cytosol)
   Genes: UCY_RS14855 or UCY_RS09155
   Rhea 28786; KEGG R00899; MetaNetX MNXR95828

2. Gamma-Glutamylcysteine Synthetase (GLUCYS), EC 6.3.2.2
   ATP + L-cysteine + L-glutamate => ADP + gamma-L-Glutamyl-L-cysteine + H+ + phosphate  (cytosol)
   Genes: UCY_RS18975
   Rhea 13288; KEGG R00894; MetaNetX MNXR100074

3. Glutathione Synthetase (GTHS), EC 6.3.2.3
   ATP + gamma-L-Glutamyl-L-cysteine + Glycine => ADP + Reduced glutathione + H+ + phosphate  (cytosol)
   Genes: UCY_RS18975
   Rhea 13560; KEGG R00497; MetaNetX MNXR100450

4. glutathione disulfide reductase (GTHRD), EC 1.8.1.7
   2 Reduced glutathione + NADP+ <=> Oxidized glutathione + H+ + NADPH  (cytosol)
   Genes: UCY_RS03950
   MetaNetX MNXR2826

Genes: UCY_RS14855, UCY_RS09155, UCY_RS18975, UCY_RS03950